Riboflavin metabolism in Lactiplantibacillus plantarum 16
Subsystem of Lactobacillus plantarum 16 (Tjmoutinho/Lactobacillus), a genome-scale metabolic model of Lactiplantibacillus plantarum 16. It holds 8 reactions and 6 genes.
The model file names no subsystems; reactions are grouped by the subsystem or pathway that their identifiers have in BiGG, VMH, KEGG or MetaCyc, so a group may be only a fragment of its pathway.

reaction | equation | compartment | EC | gene rule | PMID
rxn05040_c: D-ribulose 5-phosphate formate-lyase (L-3,4-dihydroxybutan-2-one 4-phosphate-forming) | D-Ribulose5-phosphate -> Formate + H+ + 3-4-dihydroxy-2-butanone4-phosphate | cytosol | 4.1.99.12 | 1327988_._3_._peg_._1146 and 1327988_._3_._peg_._1146 | -
rxn03080_c: 5-amino-6-(D-ribitylamino)uracil butanedionetransferase | 4--1-D-Ribitylamino-5-aminouracil + 3-4-dihydroxy-2-butanone4-phosphate <-> 2 H2O + Phosphate + H+ + 6-7-Dimethyl-8--1-D-ribityllumazine | cytosol | 2.5.1.78 | 1327988_._3_._peg_._1147 | -
rxn00048_c: 6,7-Dimethyl-8-(1-D-ribityl)lumazine:6,7-dimethyl-8-(1-D-ribityl)lumazine 2,3-butanediyltransferase | H+ + 2 6-7-Dimethyl-8--1-D-ribityllumazine -> Riboflavin + 4--1-D-Ribitylamino-5-aminouracil | cytosol | 2.5.1.9 | 1327988_._3_._peg_._1145 | -
rxn00392_c: ATP:riboflavin 5'-phosphotransferase | ATP + Riboflavin <-> ADP + FMN + H+ | cytosol | 2.7.1.26 | (1327988_._3_._peg_._1633 or 1327988_._3_._peg_._695) and (1327988_._3_._peg_._1633 or 1327988_._3_._peg_._695) | -
rxn00122_c: ATP:FMN adenylyltransferase | ATP + FMN -> PPi + FAD | cytosol | 2.7.7.2 | (1327988_._3_._peg_._1633 or 1327988_._3_._peg_._695) and (1327988_._3_._peg_._1633 or 1327988_._3_._peg_._695) | -
rxn00300_c: GTP 7,8-8,9-dihydrolase (diphosphate-forming) | 3 H2O + GTP -> PPi + Formate + 3 H+ + 2,5-Diamino-6-(5'-phosphoribosylamino)-4-pyrimidineone | cytosol | 3.5.4.25 | 1327988_._3_._peg_._1146 | -
rxn02475_c: 2,5-Diamino-6-hydroxy-4-(5-phosphoribosylamino)-pyrimidine 2-aminohydrolase | H2O + H+ + 2,5-Diamino-6-(5'-phosphoribosylamino)-4-pyrimidineone -> NH3 + 5-Amino-6--5-phosphoribosylaminouracil | cytosol | 3.5.4.26 | 1327988_._3_._peg_._1143 and 1327988_._3_._peg_._1143 | -
rxn02474_c: 5-amino-6-(5-phosphoribitylamino)uracil:NADP+ 1'-oxidoreductase | NADP + 5-Amino-6--5-phosphoribitylaminouracil <-> NADPH + H+ + 5-Amino-6--5-phosphoribosylaminouracil | cytosol | 1.1.1.193 | 1327988_._3_._peg_._1143 or 1327988_._3_._peg_._1143 | -